Cardiolipin Biosynthesis CL(i-12:0/13:0/22:0/i-24:0) (SMP0305984)

Organism: Mus musculus
Category: Metabolite Pathway / Metabolic

Description:
Cardiolipin (CL) is an important component of the inner mitochondrial membrane where it constitutes about 20% of the total lipid composition. It is essential for the optimal function of numerous enzymes that are involved in mitochondrial energy metabolism (Wikipedia). Cardiolipin biosynthesis occurs mainly in the mitochondria, but there also exists an alternative synthesis route for CDP-diacylglycerol that takes place in the endoplasmic reticulum. This second route may supplement this pathway. All membrane-localized enzymes are coloured dark green in the image. First, dihydroxyacetone phosphate (or glycerone phosphate) from glycolysis is used by the cytosolic enzyme glycerol-3-phosphate dehydrogenase [NAD(+)] to synthesize sn-glycerol 3-phosphate. Second, the mitochondrial outer membrane enzyme glycerol-3-phosphate acyltransferase esterifies an acyl-group to the sn-1 position of sn-glycerol 3-phosphate to form 1-acyl-sn-glycerol 3-phosphate (lysophosphatidic acid or LPA). Third, the enzyme 1-acyl-sn-glycerol-3-phosphate acyltransferase converts LPA into phosphatidic acid (PA or 1,2-diacyl-sn-glycerol 3-phosphate) by esterifying an acyl-group to the sn-2 position of the glycerol backbone. PA is then transferred to the inner mitochondrial membrane to continue cardiolipin synthesis. Fourth, magnesium-dependent phosphatidate cytidylyltransferase catalyzes the conversion of PA into CDP-diacylglycerol. Fifth, CDP-diacylglycerol--glycerol-3-phosphate 3-phosphatidyltransferase synthesizes phosphatidylglycerophosphate (PGP). Sixth, phosphatidylglycerophosphatase and protein-tyrosine phosphatase dephosphorylates PGP to form phosphatidylglycerol (PG). Last, cardiolipin synthase catalyzes the synthesis of cardiolipin by transferring a phosphatidyl group from a second CDP-diacylglycerol to PG. It requires a divalent metal cation cofactor.

References:
PMID 3027100, PMID 3755721, PMID 3015943, PMID 1721057, PMID 16682971, PMID 16141072